AGORA2 Campylobacter coli 59 2: Transport, periplasmatic
Organism: Campylobacter coli 59 2
217 reactions.

- (S)-propane-1,2-diol [extracellular space] ⇌ (S)-propane-1,2-diol [periplasm]. (S)-propane-1,2-diol diffusion extracellular to periplasm, no gene assigned.
- (S)-propane-1,2-diol [periplasm] ⇌ (S)-propane-1,2-diol [cytosol]. S-Propane-1,2-diol facilitated transport, periplasmatic, no gene assigned.
- 7-Aminoclonazepam [extracellular space] ⇌ 7-Aminoclonazepam [periplasm]. 7-Aminoclonazepam diffusion extracellular to periplasm, no gene assigned.
- 7-Aminoclonazepam [periplasm] ⇌ 7-Aminoclonazepam [cytosol]. 7-Aminoclonazepam transport, reversible, hypothetical reaction, periplasmatic, no gene assigned.
- Acetate [extracellular space] ⇌ Acetate [periplasm]. acetate diffusion extracellular to periplasm, no gene assigned.
- Acetate [periplasm] ⇌ Acetate [cytosol]. acetate transporter, periplasmatic, no gene assigned.
- Adenine [extracellular space] ⇌ Adenine [periplasm]. Adenine diffusion extracellular to periplasm, no gene assigned.
- 2-Oxoglutarate [extracellular space] ⇌ 2-Oxoglutarate [periplasm]. 2-Oxoglutarate diffusion extracellular to periplasm, no gene assigned.
- 2-Oxoglutarate [periplasm] + proton [periplasm] ⇌ 2-Oxoglutarate [cytosol] + proton [cytosol]. 2-oxoglutarate reversible transport via symport, periplasmatic, no gene assigned.
- L-alanyl-L-aspartate [extracellular space] ⇌ L-alanyl-L-aspartate [periplasm]. L-alanyl-L-aspartate diffusion extracellular to periplasm, no gene assigned.
- L-alanyl-L-aspartate [periplasm] + ATP [cytosol] + Water [cytosol] → ADP [cytosol] + L-alanyl-L-aspartate [cytosol] + proton [cytosol] + hydrogenphosphate [cytosol]. L-alanyl-L-aspartate transport via ABC system, periplasmatic, no gene assigned.
- L-alanyl-L-glutamine [extracellular space] ⇌ L-alanyl-L-glutamine [periplasm]. L-alanyl-L-glutamine diffusion extracellular to periplasm, no gene assigned.
- L-alanyl-L-glutamine [periplasm] + ATP [cytosol] + Water [cytosol] → ADP [cytosol] + L-alanyl-L-glutamine [cytosol] + proton [cytosol] + hydrogenphosphate [cytosol]. L-alanyl-L-glutamine transport via ABC system, periplasmatic, no gene assigned.
- L-alanyl-L-glutamate [extracellular space] ⇌ L-alanyl-L-glutamate [periplasm]. L-alanyl-L-glutamate diffusion extracellular to periplasm, no gene assigned.
- L-alanyl-L-glutamate [periplasm] + ATP [cytosol] + Water [cytosol] → ADP [cytosol] + L-alanyl-L-glutamate [cytosol] + proton [cytosol] + hydrogenphosphate [cytosol]. L-alanyl-L-glutamate transport via ABC system, periplasmatic, no gene assigned.
- L-alanylglycine [extracellular space] ⇌ L-alanylglycine [periplasm]. L-alanylglycine diffusion extracellular to periplasm, no gene assigned.
- L-alanylglycine [periplasm] + ATP [cytosol] + Water [cytosol] → ADP [cytosol] + L-alanylglycine [cytosol] + proton [cytosol] + hydrogenphosphate [cytosol]. L-alanylglycine transport via ABC system, periplasmatic, no gene assigned.
- L-alanyl-L-histidine [extracellular space] ⇌ L-alanyl-L-histidine [periplasm]. L-alanyl-L-histidine diffusion extracellular to periplasm, no gene assigned.
- L-alanyl-L-histidine [periplasm] + ATP [cytosol] + Water [cytosol] → ADP [cytosol] + L-alanyl-L-histidine [cytosol] + proton [cytosol] + hydrogenphosphate [cytosol]. L-alanyl-L-histidine transport via ABC system, periplasmatic, no gene assigned.
- L-alanyl-L-leucine [extracellular space] ⇌ L-alanyl-L-leucine [periplasm]. L-alanyl-L-leucine diffusion extracellular to periplasm, no gene assigned.
- L-alanyl-L-leucine [periplasm] + ATP [cytosol] + Water [cytosol] → ADP [cytosol] + L-alanyl-L-leucine [cytosol] + proton [cytosol] + hydrogenphosphate [cytosol]. L-alanyl-L-leucine transport via ABC system, periplasmatic, no gene assigned.
- L-alanyl-L-threonine [extracellular space] ⇌ L-alanyl-L-threonine [periplasm]. L-alanyl-L-threonine diffusion extracellular to periplasm, no gene assigned.
- L-alanyl-L-threonine [periplasm] + ATP [cytosol] + Water [cytosol] → ADP [cytosol] + L-alanyl-L-threonine [cytosol] + proton [cytosol] + hydrogenphosphate [cytosol]. L-alanyl-L-threonine transport via ABC system, periplasmatic, no gene assigned.
- 7-Amino Nitrozepam [extracellular space] ⇌ 7-Amino Nitrozepam [periplasm]. 7-Amino Nitrozepam diffusion extracellular to periplasm, no gene assigned.
- 7-Amino Nitrozepam [periplasm] ⇌ 7-Amino Nitrozepam [cytosol]. 7-Amino Nitrozepam transport, reversible, hypothetical reaction, periplasmatic, no gene assigned.
- L-asparagine [extracellular space] ⇌ L-asparagine [periplasm]. L-asparagine diffusion extracellular to periplasm, no gene assigned.
- L-asparagine [periplasm] + proton [periplasm] ⇌ L-asparagine [cytosol] + proton [cytosol]. L-asparagine reversible transport via proton symport, periplasmatic, no gene assigned.
- arsenite [extracellular space] ⇌ arsenite [periplasm]. arsenite diffusion extracellular to periplasm, no gene assigned.
- arsenite [periplasm] ⇌ arsenite [cytosol]. arsenite transport via diffusion, periplasmatic, no gene assigned.
- arsenate [extracellular space] ⇌ arsenate [periplasm]. arsenate diffusion extracellular to periplasm, no gene assigned.
- arsenate [periplasm] ⇌ arsenate [cytosol]. Arsenate transport via permease, periplasmatic, no gene assigned.
- L-aspartate [extracellular space] ⇌ L-aspartate [periplasm]. L-aspartate diffusion extracellular to periplasm, no gene assigned.
- L-aspartate [periplasm] + 3 proton [periplasm] → L-aspartate [cytosol] + 3 proton [cytosol]. L-asparate transport via proton symport (3 H), periplasmatic, no gene assigned.
- L-aspartate [periplasm] + proton [periplasm] → L-aspartate [cytosol] + proton [cytosol]. L-aspartate transport in via proton symport, periplasmatic, no gene assigned.
- Biotin [extracellular space] ⇌ Biotin [periplasm]. Biotin diffusion extracellular to periplasm, no gene assigned.
- Benzamide [periplasm] + proton [periplasm] ⇌ Benzamide [cytosol] + proton [cytosol]. Benzamide transport via proton symport, periplasm, no gene assigned.
- benzoate [cytosol] → benzoate [periplasm]. beta-glucuronidase reaction product export Benzoate, periplasmatic, no gene assigned.
- benzoate [extracellular space] ⇌ benzoate [periplasm]. benzoate diffusion extracellular to periplasm, no gene assigned.
- chenodeoxycholate [extracellular space] ⇌ chenodeoxycholate [periplasm]. chenodeoxycholate diffusion extracellular to periplasm, no gene assigned.
- calcium(2+) [extracellular space] ⇌ calcium(2+) [periplasm]. calcium(2+) diffusion extracellular to periplasm (EC 3.6.3.8), no gene assigned.
- calcium(2+) [periplasm] + proton [cytosol] → calcium(2+) [cytosol] + proton [periplasm]. Calcium transport via proton antiport, irreversible, periplasmatic, no gene assigned.
- ATP [cytosol] + Cadmium [cytosol] + Water [cytosol] → ADP [cytosol] + Cadmium [periplasm] + proton [cytosol] + hydrogenphosphate [cytosol]. cadmium transport out via ABC system, periplasmatic, no gene assigned.
- Cadmium [cytosol] + proton [periplasm] + potassium [periplasm] ⇌ Cadmium [periplasm] + proton [cytosol] + potassium [cytosol]. cadmium transport out via antiport, reversible, periplasmatic, no gene assigned.
- Cadmium [extracellular space] ⇌ Cadmium [periplasm]. Cadmium diffusion extracellular to periplasm, no gene assigned.
- potassium [periplasm] ⇌ potassium [cytosol]. potassium transport via uniport reversible (facilitated diffusion), periplasmatic, no gene assigned.
- proton [periplasm] + potassium [cytosol] → proton [cytosol] + potassium [periplasm]. potassium proton antiporter irreversible, periplasmatic, no gene assigned.
- potassium [extracellular space] ⇌ potassium [periplasm]. potassium diffusion extracellular to periplasm, no gene assigned.
- proton [periplasm] + potassium [periplasm] + Zinc [cytosol] ⇌ proton [cytosol] + potassium [cytosol] + Zinc [periplasm]. ZN2t4, periplasmatic, no gene assigned.
- Zinc [extracellular space] ⇌ Zinc [periplasm]. Zinc diffusion extracellular to periplasm, no gene assigned.
- ATP [cytosol] + Water [cytosol] + Zinc [periplasm] → ADP [cytosol] + proton [cytosol] + hydrogenphosphate [cytosol] + Zinc [cytosol]. zinc transport via ABC system, periplasmatic (EC 3.6.3.5), no gene assigned.
- L-cysteinylglycine [extracellular space] ⇌ L-cysteinylglycine [periplasm]. L-cysteinylglycine diffusion extracellular to periplasm, no gene assigned.
- ATP [cytosol] + L-cysteinylglycine [periplasm] + Water [cytosol] → ADP [cytosol] + L-cysteinylglycine [cytosol] + proton [cytosol] + hydrogenphosphate [cytosol]. L-cysteinylglycine transport via ABC system, periplasmatic, no gene assigned.
- Chloramphenicol [extracellular space] ⇌ Chloramphenicol [periplasm]. Chloramphenicol diffusion extracellular to periplasm, no gene assigned.
- Chloramphenicol [periplasm] ⇌ Chloramphenicol [cytosol]. Chloramphenicol transport, reversible, hypothetical reaction, periplasmatic, no gene assigned.
- Cholate [extracellular space] ⇌ Cholate [periplasm]. Cholate diffusion extracellular to periplasm, no gene assigned.
- Chloride [extracellular space] ⇌ Chloride [periplasm]. Chloride diffusion extracellular to periplasm, no gene assigned.
- Chloride [periplasm] ⇌ Chloride [cytosol]. Major Facilitator(MFS) TCDB:2.A.1.14.6, periplasmatic, no gene assigned.
- Carbon dioxide [extracellular space] ⇌ Carbon dioxide [periplasm]. carbon dioxide diffusion extracellular to periplasm, no gene assigned.
- Carbon dioxide [periplasm] ⇌ Carbon dioxide [cytosol]. CO2 Transporter via Diffusion, periplasmatic, no gene assigned.
- Co2+ [extracellular space] ⇌ Co2+ [periplasm]. Co2+ diffusion extracellular to periplasm, no gene assigned.
- Co2+ [cytosol] ⇌ Co2+ [periplasm]. cobalt transport in/out via permease (no H+), periplasmatic, no gene assigned.
- Cu2+ [extracellular space] ⇌ Cu2+ [periplasm]. Cu2+ diffusion extracellular to periplasm, no gene assigned.
- ATP [cytosol] + Cu2+ [periplasm] + Water [cytosol] → ADP [cytosol] + Cu2+ [cytosol] + proton [cytosol] + hydrogenphosphate [cytosol]. Copper transport via ABC system, periplasmatic, no gene assigned.
- ATP [cytosol] + Cu2+ [cytosol] + Water [cytosol] → ADP [cytosol] + Cu2+ [periplasm] + proton [cytosol] + hydrogenphosphate [cytosol]. Copper export via ATPase, periplasmatic, no gene assigned.
- L-cysteine [extracellular space] ⇌ L-cysteine [periplasm]. L-cysteine diffusion extracellular to periplasm, no gene assigned.
- L-cysteine [periplasm] + proton [periplasm] ⇌ L-cysteine [cytosol] + proton [cytosol]. L-cysteine reversible transport via proton symport, periplasmatic, no gene assigned.
- Clonazepam [extracellular space] ⇌ Clonazepam [periplasm]. Clonazepam diffusion extracellular to periplasm, no gene assigned.
- Clonazepam [periplasm] ⇌ Clonazepam [cytosol]. Clonazepam transport, reversible, hypothetical reaction, periplasmatic, no gene assigned.
- deoxycholic acid [extracellular space] ⇌ deoxycholic acid [periplasm]. deoxycholic acid diffusion extracellular to periplasm, no gene assigned.
- laurate [extracellular space] ⇌ laurate [periplasm]. laurate diffusion extracellular to periplasm, no gene assigned.
- laurate [periplasm] ⇌ laurate [cytosol]. Fatty acid (dodecanoate) transport via facilitated irreversible diffusion, periplasmatic, no gene assigned.
- glycochenodeoxycholate [extracellular space] ⇌ glycochenodeoxycholate [periplasm]. glycochenodeoxycholate diffusion extracellular to periplasm, no gene assigned.
- Fe2+ [extracellular space] ⇌ Fe2+ [periplasm]. Fe2+ diffusion extracellular to periplasm, no gene assigned.
- ATP [cytosol] + Fe2+ [periplasm] + Water [cytosol] → ADP [cytosol] + Fe2+ [cytosol] + proton [cytosol] + hydrogenphosphate [cytosol]. iron (II) transport via ABC system, periplasmatic, no gene assigned.
- Fe3+ [extracellular space] ⇌ Fe3+ [periplasm]. Fe3+ diffusion extracellular to periplasm, no gene assigned.
- ATP [cytosol] + Fe3+ [periplasm] + Water [cytosol] → ADP [cytosol] + Fe3+ [cytosol] + proton [cytosol] + hydrogenphosphate [cytosol]. iron (III) transport via ABC system, periplasmatic (EC 3.6.3.30), no gene assigned.
- Ferrichrome [extracellular space] ⇌ Ferrichrome [periplasm]. Ferrichrome diffusion extracellular to periplasm, no gene assigned.
- ATP [cytosol] + Ferrichrome [periplasm] + Water [cytosol] → ADP [cytosol] + Ferrichrome [cytosol] + proton [cytosol] + hydrogenphosphate [cytosol]. Ferrichrome transport via ABC module, periplasmatic (EC 3.6.3.34), no gene assigned.
- L-fucose [extracellular space] ⇌ L-fucose [periplasm]. L-fucose diffusion extracellular to periplasm, no gene assigned.
- 2 L-fucose [periplasm] + proton [periplasm] ⇌ 2 L-fucose [cytosol] + proton [cytosol]. L-fucose transport via proton symport (2 per proton), periplasmatic, no gene assigned.
- Fumarate [extracellular space] ⇌ Fumarate [periplasm]. Fumarate diffusion extracellular to periplasm, no gene assigned.
- Fumarate [periplasm] + proton [periplasm] ⇌ Fumarate [cytosol] + proton [cytosol]. fumarate reversible transport via symport, periplasmatic, no gene assigned.
- D-Galactose [extracellular space] ⇌ D-Galactose [periplasm]. D-Galactose diffusion extracellular to periplasm, no gene assigned.
- D-Galactose [periplasm] + 2 proton [periplasm] ⇌ D-Galactose [cytosol] + 2 proton [cytosol]. D-Galactose Transport via Proton Symport, periplasmatic, no gene assigned.
- glycolaldehyde [extracellular space] ⇌ glycolaldehyde [periplasm]. glycolaldehyde diffusion extracellular to periplasm, no gene assigned.
- glycolaldehyde [periplasm] ⇌ glycolaldehyde [cytosol]. Glycoaldehydye reversible transport, periplasmatic, no gene assigned.
- glycocholate [extracellular space] ⇌ glycocholate [periplasm]. Glycocholate diffusion extracellular to periplasm, no gene assigned.
- D-glucose [extracellular space] ⇌ D-glucose [periplasm]. D-glucose diffusion extracellular to periplasm, no gene assigned.
- D-glucose [periplasm] + proton [periplasm] → D-glucose [cytosol] + proton [cytosol]. D-glucose transport in via proton symport, periplasmatic, no gene assigned.
- L-glutamine [extracellular space] ⇌ L-glutamine [periplasm]. L-glutamine diffusion extracellular to periplasm, no gene assigned.
- L-glutamine [periplasm] + proton [periplasm] ⇌ L-glutamine [cytosol] + proton [cytosol]. L-glutamine reversible transport via proton symport, periplasmatic, no gene assigned.
- L-glutamate [extracellular space] ⇌ L-glutamate [periplasm]. L-glutamate diffusion extracellular to periplasm, no gene assigned.
- L-glutamate [periplasm] + proton [periplasm] ⇌ L-glutamate [cytosol] + proton [cytosol]. L-glutamate transport via proton symport, reversible, periplasmatic, no gene assigned.
- L-glutamate [periplasm] + Sodium [periplasm] ⇌ L-glutamate [cytosol] + Sodium [cytosol]. Na+/glutamate symport (reversible), periplasmatic, no gene assigned.
- Glycyl-L-asparagine [extracellular space] ⇌ Glycyl-L-asparagine [periplasm]. Glycyl-L-asparagine diffusion extracellular to periplasm, no gene assigned.
- ATP [cytosol] + Glycyl-L-asparagine [periplasm] + Water [cytosol] → ADP [cytosol] + Glycyl-L-asparagine [cytosol] + proton [cytosol] + hydrogenphosphate [cytosol]. Glycyl-L-asparagine transport via ABC system, periplasmatic, no gene assigned.
- Glycyl-L-aspartate [extracellular space] ⇌ Glycyl-L-aspartate [periplasm]. Glycyl-L-aspartate diffusion extracellular to periplasm, no gene assigned.
- ATP [cytosol] + Glycyl-L-aspartate [periplasm] + Water [cytosol] → ADP [cytosol] + Glycyl-L-aspartate [cytosol] + proton [cytosol] + hydrogenphosphate [cytosol]. Glycyl-L-aspartate transport via ABC system, periplasmatic, no gene assigned.
- Gly-Cys [extracellular space] ⇌ Gly-Cys [periplasm]. Gly-Cys diffusion extracellular to periplasm, no gene assigned.
- ATP [cytosol] + Gly-Cys [periplasm] + Water [cytosol] → ADP [cytosol] + Gly-Cys [cytosol] + proton [cytosol] + hydrogenphosphate [cytosol]. Gly-Cys ABC transporter, periplasmatic, no gene assigned.
- Glycyl-L-glutamine [extracellular space] ⇌ Glycyl-L-glutamine [periplasm]. Glycyl-L-glutamine diffusion extracellular to periplasm, no gene assigned.
- ATP [cytosol] + Glycyl-L-glutamine [periplasm] + Water [cytosol] → ADP [cytosol] + Glycyl-L-glutamine [cytosol] + proton [cytosol] + hydrogenphosphate [cytosol]. Glycyl-L-glutamine transport via ABC system, periplasmatic, no gene assigned.
- Glycyl-L-glutamate [extracellular space] ⇌ Glycyl-L-glutamate [periplasm]. Glycyl-L-glutamate diffusion extracellular to periplasm, no gene assigned.
- ATP [cytosol] + Glycyl-L-glutamate [periplasm] + Water [cytosol] → ADP [cytosol] + Glycyl-L-glutamate [cytosol] + proton [cytosol] + hydrogenphosphate [cytosol]. Glycyl-L-glutamate transport via ABC system, periplasmatic, no gene assigned.
- Glycylleucine [extracellular space] ⇌ Glycylleucine [periplasm]. Glycylleucine diffusion extracellular to periplasm, no gene assigned.
- Glycylleucine [periplasm] + proton [periplasm] → Glycylleucine [cytosol] + proton [cytosol]. Transport of Glycylleucine by the Apical Pept1 Amino Acid Transporters, periplasmatic, no gene assigned.
- Glycyl-L-methionine [extracellular space] ⇌ Glycyl-L-methionine [periplasm]. Glycyl-L-methionine diffusion extracellular to periplasm, no gene assigned.
- ATP [cytosol] + Glycyl-L-methionine [periplasm] + Water [cytosol] → ADP [cytosol] + Glycyl-L-methionine [cytosol] + proton [cytosol] + hydrogenphosphate [cytosol]. Glycyl-L-methionine transport via ABC system, periplasmatic, no gene assigned.
- Glycylphenylalanine [extracellular space] ⇌ Glycylphenylalanine [periplasm]. Glycylphenylalanine diffusion extracellular to periplasm, no gene assigned.
- ATP [cytosol] + Glycylphenylalanine [periplasm] + Water [cytosol] → ADP [cytosol] + Glycylphenylalanine [cytosol] + proton [cytosol] + hydrogenphosphate [cytosol]. Glycyl-L-phenylalanine transport via ABC system, periplasmatic, no gene assigned.
- Glycylproline [extracellular space] ⇌ Glycylproline [periplasm]. Glycylproline diffusion extracellular to periplasm, no gene assigned.
- ATP [cytosol] + Glycylproline [periplasm] + Water [cytosol] → ADP [cytosol] + Glycylproline [cytosol] + proton [cytosol] + hydrogenphosphate [cytosol]. Glycyl-L-proline transport via ABC system, periplasmatic, no gene assigned.
- Glycyl-L-tyrosine [extracellular space] ⇌ Glycyl-L-tyrosine [periplasm]. Glycyl-L-tyrosine diffusion extracellular to periplasm, no gene assigned.
- ATP [cytosol] + Glycyl-L-tyrosine [periplasm] + Water [cytosol] → ADP [cytosol] + Glycyl-L-tyrosine [cytosol] + proton [cytosol] + hydrogenphosphate [cytosol]. Glycyl-L-tyrosine transport via ABC system, periplasmatic, no gene assigned.
- Glycine [extracellular space] ⇌ Glycine [periplasm]. Glycine diffusion extracellular to periplasm, no gene assigned.
- Water [extracellular space] ⇌ Water [periplasm]. Water diffusion extracellular to periplasm, no gene assigned.
- Water [periplasm] ⇌ Water [cytosol]. H2O Transport via Diffusion, periplasmatic, no gene assigned.
- Hydrogen sulfide [extracellular space] ⇌ Hydrogen sulfide [periplasm]. Hydrogen sulfide diffusion extracellular to periplasm, no gene assigned.
- Hydrogen sulfide [periplasm] ⇌ Hydrogen sulfide [cytosol]. h2s transport (diffusion), periplasmatic, no gene assigned.
- ATP [cytosol] + Water [cytosol] + Hg2+ [cytosol] → ADP [cytosol] + proton [cytosol] + Hg2+ [periplasm] + hydrogenphosphate [cytosol]. Mercury (Hg+2) ABC transporter, periplasmatic, no gene assigned.
- Hg2+ [extracellular space] ⇌ Hg2+ [periplasm]. Hg2+ diffusion extracellular to periplasm, no gene assigned.
- proton [extracellular space] ⇌ proton [periplasm]. proton diffusion extracellular to periplasm, no gene assigned.
- L-isoleucine [extracellular space] ⇌ L-isoleucine [periplasm]. L-isoleucine diffusion extracellular to periplasm, no gene assigned.
- ATP [cytosol] + Water [cytosol] + L-isoleucine [periplasm] → ADP [cytosol] + proton [cytosol] + L-isoleucine [cytosol] + hydrogenphosphate [cytosol]. L-isoleucine transport via ABC system, periplasmatic, no gene assigned.
- D-lactate [extracellular space] ⇌ D-lactate [periplasm]. D-lactate diffusion extracellular to periplasm, no gene assigned.
- proton [periplasm] + D-lactate [periplasm] ⇌ proton [cytosol] + D-lactate [cytosol]. D-Lactate Transport via Proton Symport, periplasmatic, no gene assigned.
- L-lactate [extracellular space] ⇌ L-lactate [periplasm]. L-lactate diffusion extracellular to periplasm, no gene assigned.
- proton [periplasm] + L-lactate [periplasm] ⇌ proton [cytosol] + L-lactate [cytosol]. L-Lactate Reversible Transport via Proton Symport, periplasmatic, no gene assigned.
- L-leucine [extracellular space] ⇌ L-leucine [periplasm]. L-leucine diffusion extracellular to periplasm, no gene assigned.
- ATP [cytosol] + Water [cytosol] + L-leucine [periplasm] → ADP [cytosol] + proton [cytosol] + L-leucine [cytosol] + hydrogenphosphate [cytosol]. L-leucine transport via ABC system, periplasmatic, no gene assigned.
- Glycodeoxycholic Acid [extracellular space] ⇌ Glycodeoxycholic Acid [periplasm]. Glycodeoxycholic Acid diffusion extracellular to periplasm, no gene assigned.
- L-malate [extracellular space] ⇌ L-malate [periplasm]. (S)-malate(2-) diffusion extracellular to periplasm, no gene assigned.
- proton [periplasm] + L-malate [periplasm] ⇌ proton [cytosol] + L-malate [cytosol]. L-malate reversible transport via proton symport, periplasmatic, no gene assigned.
- methanol [extracellular space] ⇌ methanol [periplasm]. methanol diffusion extracellular to periplasm, no gene assigned.
- methanol [periplasm] ⇌ methanol [cytosol]. Methanol Diffusion, periplasmatic, no gene assigned.
- L-methionyl-L-alanine [extracellular space] ⇌ L-methionyl-L-alanine [periplasm]. L-methionyl-L-alanine diffusion extracellular to periplasm, no gene assigned.
- ATP [cytosol] + Water [cytosol] + L-methionyl-L-alanine [periplasm] → ADP [cytosol] + proton [cytosol] + L-methionyl-L-alanine [cytosol] + hydrogenphosphate [cytosol]. L-methionyl-L-alanine transport via ABC system, periplasmatic, no gene assigned.
- L-methionine-R-sulfoxide [extracellular space] ⇌ L-methionine-R-sulfoxide [periplasm]. L-methionine-R-sulfoxide diffusion extracellular to periplasm, no gene assigned.
- ATP [cytosol] + Water [cytosol] + L-methionine-R-sulfoxide [periplasm] → ADP [cytosol] + proton [cytosol] + L-methionine-R-sulfoxide [cytosol] + hydrogenphosphate [cytosol]. L-methionine R-oxide transport via ABC system, periplasmatic, no gene assigned.
- L-Methionine Sulfoxide [extracellular space] ⇌ L-Methionine Sulfoxide [periplasm]. L-Methionine Sulfoxide diffusion extracellular to periplasm, no gene assigned.
- ATP [cytosol] + Water [cytosol] + L-Methionine Sulfoxide [periplasm] → ADP [cytosol] + proton [cytosol] + L-Methionine Sulfoxide [cytosol] + hydrogenphosphate [cytosol]. L-methionine S-oxide transport via ABC system, periplasmatic, no gene assigned.
- D-Methionine [extracellular space] ⇌ D-Methionine [periplasm]. D-Methionine diffusion extracellular to periplasm, no gene assigned.
- ATP [cytosol] + Water [cytosol] + D-Methionine [periplasm] → ADP [cytosol] + proton [cytosol] + D-Methionine [cytosol] + hydrogenphosphate [cytosol]. D-methionine transport via ABC system, periplasmatic, no gene assigned.
- L-methionine [extracellular space] ⇌ L-methionine [periplasm]. L-methionine diffusion extracellular to periplasm, no gene assigned.
- ATP [cytosol] + Water [cytosol] + L-methionine [periplasm] → ADP [cytosol] + proton [cytosol] + L-methionine [cytosol] + hydrogenphosphate [cytosol]. L-methionine transport via ABC system, periplasmatic, no gene assigned.
- magnesium [extracellular space] ⇌ magnesium [periplasm]. magnesium diffusion extracellular to periplasm, no gene assigned.
- ATP [cytosol] + Water [cytosol] + magnesium [periplasm] → ADP [cytosol] + proton [cytosol] + magnesium [cytosol] + hydrogenphosphate [cytosol]. magnesium transport via ABC system, periplasmatic, no gene assigned.
- magnesium [cytosol] ⇌ magnesium [periplasm]. magnesium transport in/out via permease (no H+), periplasmatic, no gene assigned.
- Menaquinone 8 [cytosol] ⇌ Menaquinone 8 [periplasm]. Menaquinone Secretion/ Uptake (Menaquinone 8), periplasmatic, no gene assigned.
- Menaquinone 8 [extracellular space] ⇌ Menaquinone 8 [periplasm]. Menaquinone 8 diffusion extracellular to periplasm, no gene assigned.
- Mn2+ [extracellular space] ⇌ Mn2+ [periplasm]. Mn2+ diffusion extracellular to periplasm, no gene assigned.
- proton [periplasm] + Mn2+ [periplasm] → proton [cytosol] + Mn2+ [cytosol]. manganese transport in via proton symport, periplasmatic, no gene assigned.
- Sodium [extracellular space] ⇌ Sodium [periplasm]. Sodium diffusion extracellular to periplasm, no gene assigned.
- proton [cytosol] + Nicotinate [cytosol] ⇌ proton [periplasm] + Nicotinate [periplasm]. Nicotinic acid transport by proton symport reversible, periplasmatic, no gene assigned.
- Nicotinate [extracellular space] ⇌ Nicotinate [periplasm]. Nicotinate diffusion extracellular to periplasm, no gene assigned.
- Nitrite [cytosol] → Nitrite [periplasm]. nark, periplasmatic, no gene assigned.
- Nitrite [extracellular space] ⇌ Nitrite [periplasm]. Nitrite diffusion extracellular to periplasm, no gene assigned.
- proton [cytosol] + Nicotinamide [cytosol] ⇌ proton [periplasm] + Nicotinamide [periplasm]. Nicotinamide transport by proton symport reversible, periplasmatic, no gene assigned.
- Nicotinamide [extracellular space] ⇌ Nicotinamide [periplasm]. Nicotinamide diffusion extracellular to periplasm, no gene assigned.
- Nitrosochloramphenicol [extracellular space] ⇌ Nitrosochloramphenicol [periplasm]. Nitrosochloramphenicol diffusion extracellular to periplasm, no gene assigned.
- Nitrosochloramphenicol [periplasm] ⇌ Nitrosochloramphenicol [cytosol]. Nitrosochloramphenicol transport, reversible, hypothetical reaction, periplasmatic, no gene assigned.
- Ammonium [periplasm] ⇌ Ammonium [cytosol]. Transport of Ammonium ion, periplasmatic, no gene assigned.
- Ammonium [extracellular space] ⇌ Ammonium [periplasm]. Ammonium diffusion extracellular to periplasm, no gene assigned.
- NMN [extracellular space] ⇌ NMN [periplasm]. NMN diffusion extracellular to periplasm, no gene assigned.
- Nitrate [extracellular space] ⇌ Nitrate [periplasm]. Nitrate diffusion extracellular to periplasm, no gene assigned.
- Nitrazepam, Benzalin, Neozepam [extracellular space] ⇌ Nitrazepam, Benzalin, Neozepam [periplasm]. Nitrazepam, Benzalin, Neozepam diffusion extracellular to periplasm, no gene assigned.
- Nitrazepam, Benzalin, Neozepam [periplasm] ⇌ Nitrazepam, Benzalin, Neozepam [cytosol]. Nitrazepam transport, reversible, hypothetical reaction, periplasmatic, no gene assigned.
- O2 [periplasm] → O2 [cytosol]. O2 transport in via diffusion, periplasmatic, no gene assigned.
- O2 [extracellular space] ⇌ O2 [periplasm]. O2 diffusion extracellular to periplasm, no gene assigned.
- oxalate(2-) [cytosol] → oxalate(2-) [periplasm]. Oxalate secretion by diffusion, periplasmatic, no gene assigned.
- oxalate(2-) [extracellular space] ⇌ oxalate(2-) [periplasm]. oxalate(2-) diffusion extracellular to periplasm, no gene assigned.
- Lead [extracellular space] ⇌ Lead [periplasm]. Lead diffusion extracellular to periplasm, no gene assigned.
- ATP [cytosol] + Water [cytosol] + Lead [cytosol] → ADP [cytosol] + proton [cytosol] + Lead [periplasm] + hydrogenphosphate [cytosol]. Lead (Pb+2) ABC transporter, periplasmatic, no gene assigned.
- p-Cresol [extracellular space] ⇌ p-Cresol [periplasm]. p-Cresol diffusion extracellular to periplasm, no gene assigned.
- proton [periplasm] + p-Cresol [periplasm] ⇌ proton [cytosol] + p-Cresol [cytosol]. p-cresol transport via proton symport, periplasmatic, no gene assigned.
- Protoheme [extracellular space] ⇌ Protoheme [periplasm]. Protoheme diffusion extracellular to periplasm, no gene assigned.
- ATP [cytosol] + Water [cytosol] + Protoheme [periplasm] → ADP [cytosol] + proton [cytosol] + Protoheme [cytosol] + hydrogenphosphate [cytosol]. Heme transport via ABC system, periplasmatic, no gene assigned.
- Pimelate [extracellular space] ⇌ Pimelate [periplasm]. Pimelate diffusion extracellular to periplasm, no gene assigned.
- Pimelate [periplasm] ⇌ Pimelate [cytosol]. pimelate transport via diffusion, reversible, periplasmatic, no gene assigned.
- ATP [cytosol] + Water [cytosol] + hydrogenphosphate [periplasm] → ADP [cytosol] + proton [cytosol] + 2 hydrogenphosphate [cytosol]. phosphate transport via ABC system, periplasmatic, no gene assigned.
- proton [periplasm] + hydrogenphosphate [periplasm] → proton [cytosol] + hydrogenphosphate [cytosol]. PIt6b irreversible, periplasmatic, no gene assigned.
- 3 Sodium [periplasm] + hydrogenphosphate [periplasm] → 3 Sodium [cytosol] + hydrogenphosphate [cytosol]. PIt7ir, periplasmatic, no gene assigned.
- hydrogenphosphate [extracellular space] ⇌ hydrogenphosphate [periplasm]. hydrogenphosphate diffusion extracellular to periplasm, no gene assigned.
- (R)-Pantothenate [extracellular space] ⇌ (R)-Pantothenate [periplasm]. (R)-Pantothenate diffusion extracellular to periplasm, no gene assigned.
- Sodium [periplasm] + (R)-Pantothenate [periplasm] → Sodium [cytosol] + (R)-Pantothenate [cytosol]. Pantothenate sodium symporter, periplasmatic, no gene assigned.
- proton [cytosol] + Propionate [cytosol] ⇌ proton [periplasm] + Propionate [periplasm]. Propionate transport via proton symport reversible, periplasmatic, no gene assigned.
- Propionate [extracellular space] ⇌ Propionate [periplasm]. propionate diffusion extracellular to periplasm, no gene assigned.
- proton [cytosol] + Diphosphate [cytosol] → proton [periplasm] + Diphosphate [periplasm]. Diphosphate export via proton symport, periplasmatic, no gene assigned.
- Diphosphate [extracellular space] ⇌ Diphosphate [periplasm]. Diphosphate diffusion extracellular to periplasm, no gene assigned.
- L-proline [extracellular space] ⇌ L-proline [periplasm]. L-proline diffusion extracellular to periplasm, no gene assigned.
- L-proline [periplasm] ⇌ L-proline [cytosol]. Transport of Proline via Pat4, periplasmatic, no gene assigned.
- proton [periplasm] + L-proline [periplasm] → proton [cytosol] + L-proline [cytosol]. L proline transport in via proton symport, periplasmatic, no gene assigned.
- Sodium [periplasm] + L-proline [periplasm] → Sodium [cytosol] + L-proline [cytosol]. Na+/Proline-L Symporter, periplasmatic, no gene assigned.
- Pyruvate [extracellular space] ⇌ Pyruvate [periplasm]. pyruvate diffusion extracellular to periplasm, no gene assigned.
- proton [periplasm] + Pyruvate [periplasm] ⇌ proton [cytosol] + Pyruvate [cytosol]. Transport of Pyruvate Reversible via Proton Symport, periplasmatic, no gene assigned.
- Riboflavin [extracellular space] ⇌ Riboflavin [periplasm]. Riboflavin diffusion extracellular to periplasm, no gene assigned.
- proton [periplasm] + Riboflavin [periplasm] ⇌ proton [cytosol] + Riboflavin [cytosol]. riboflavin transport in via proton symport reversible, periplasmatic, no gene assigned.
- L-serine [extracellular space] ⇌ L-serine [periplasm]. L-serine diffusion extracellular to periplasm, no gene assigned.
- proton [periplasm] + L-serine [periplasm] → proton [cytosol] + L-serine [cytosol]. Major Facilitator (Mfs) Tcdb:2.A.18.8.1, periplasmatic, no gene assigned.
- L-serine [periplasm] ⇌ L-serine [cytosol]. Major Facilitator (Mfs) Tcdb:2.A.1.44.1, periplasmatic, no gene assigned.
- sulfate [extracellular space] ⇌ sulfate [periplasm]. sulfate diffusion extracellular to periplasm, no gene assigned.
- proton [periplasm] + sulfate [periplasm] ⇌ proton [cytosol] + sulfate [cytosol]. sulfate transport in via proton symport, periplasmatic, no gene assigned.
- Spermidine [extracellular space] ⇌ Spermidine [periplasm]. Spermidine diffusion extracellular to periplasm, no gene assigned.
- ATP [cytosol] + Water [cytosol] + Spermidine [periplasm] → ADP [cytosol] + proton [cytosol] + hydrogenphosphate [cytosol] + Spermidine [cytosol]. spermidine transport via ABC system, periplasmatic (EC 3.6.3.31), no gene assigned.
- Succinate [extracellular space] ⇌ Succinate [periplasm]. Succinate diffusion extracellular to periplasm, no gene assigned.
- 3 proton [periplasm] + Succinate [periplasm] → 3 proton [cytosol] + Succinate [cytosol]. Succintate transport via proton symport (3 H), periplasmatic, no gene assigned.
- proton [periplasm] + Succinate [periplasm] ⇌ proton [cytosol] + Succinate [cytosol]. succinate transport via proton symport, periplasmatic, no gene assigned.
- Taurine [extracellular space] ⇌ Taurine [periplasm]. Taurine diffusion extracellular to periplasm, no gene assigned.
- taurocholate [extracellular space] ⇌ taurocholate [periplasm]. Taurocholate diffusion extracellular to periplasm, no gene assigned.
- taurochenodeoxycholate [extracellular space] ⇌ taurochenodeoxycholate [periplasm]. taurochenodeoxycholate diffusion extracellular to periplasm, no gene assigned.
- Taurodeoxycholic acid [extracellular space] ⇌ Taurodeoxycholic acid [periplasm]. Taurodeoxycholic acid diffusion extracellular to periplasm, no gene assigned.
- Thiamin [extracellular space] ⇌ Thiamin [periplasm]. Thiamin diffusion extracellular to periplasm, no gene assigned.
- ATP [cytosol] + Water [cytosol] + Thiamin [periplasm] → ADP [cytosol] + proton [cytosol] + hydrogenphosphate [cytosol] + Thiamin [cytosol]. thiamine transport via ABC system, periplasmatic, no gene assigned.
- tetradecanoate (n-C14:0) [extracellular space] ⇌ tetradecanoate (n-C14:0) [periplasm]. tetradecanoate (n-C14:0) diffusion extracellular to periplasm, no gene assigned.
- proton [periplasm] + tetradecanoate (n-C14:0) [periplasm] → proton [cytosol] + tetradecanoate (n-C14:0) [cytosol]. Tetradecanoate transport via proton symport, periplasmatic, no gene assigned.
- L-valine [extracellular space] ⇌ L-valine [periplasm]. L-valine diffusion extracellular to periplasm, no gene assigned.
- ATP [cytosol] + Water [cytosol] + L-valine [periplasm] → ADP [cytosol] + proton [cytosol] + hydrogenphosphate [cytosol] + L-valine [cytosol]. L-valine transport via ABC system, periplasmatic, no gene assigned.